Cardiolipin Biosynthesis CL(16:0/18:1(8Z)/18:2(9Z,12Z)/16:0) (SMP0280513)

Organism: Mus musculus
Category: Metabolite Pathway / Metabolic

Summary:
Cardiolipin (CL) is an important component of the inner mitochondrial membrane where it constitutes about 20% of the total lipid composition. It is essential for the optimal function of numerous enzymes that are involved in mitochondrial energy metabolism (Wikipedia). Cardiolipin biosynthesis occurs mainly in the mitochondria, but there also exists an alternative synthesis route for CDP-diacylglycerol that takes place in the endoplasmic reticulum. This second route may supplement this pathway. All membrane-localized enzymes are coloured dark green in the image. First, dihydroxyacetone phosphate (or glycerone phosphate) from glycolysis is used by the cytosolic enzyme glycerol-3-phosphate dehydrogenase [NAD(+)] to synthesize sn-glycerol 3-phosphate. Second, the mitochondrial outer membrane enzyme glycerol-3-phosphate acyltransferase esterifies an acyl-group to the sn-1 position of sn-glycerol 3-phosphate to form 1-acyl-sn-glycerol 3-phosphate (lysophosphatidic acid or LPA). Third, the enzyme 1-acyl-sn-glycerol-3-phosphate acyltransferase converts LPA into phosphatidic acid (PA or 1,2-diacyl-sn-glycerol 3-phosphate) by esterifying an acyl-group to the sn-2 position of the glycerol backbone. PA is then transferred to the inner mitochondrial membrane to continue cardiolipin synthesis. Fourth, magnesium-dependent phosphatidate cytidylyltransferase catalyzes the conversion of PA into CDP-diacylglycerol. Fifth, CDP-diacylglycerol--glycerol-3-phosphate 3-phosphatidyltransferase synthesizes phosphatidylglycerophosphate (PGP). Sixth, phosphatidylglycerophosphatase and protein-tyrosine phosphatase dephosphorylates PGP to form phosphatidylglycerol (PG). Last, cardiolipin synthase catalyzes the synthesis of cardiolipin by transferring a phosphatidyl group from a second CDP-diacylglycerol to PG. It requires a divalent metal cation cofactor.

Proteins:
Glycerol-3-phosphate dehydrogenase [NAD(+)], cytoplasmic (Gpd1, P13707); Glycerol-3-phosphate dehydrogenase [NAD(+)], cytoplasmic (Gpd1, Q5DTS5); 1-Acyl-sn-glycerol-3-phosphate acyltransferase epsilon (Agpat5, Q9D1E8); 1-acyl-sn-glycerol-3-phosphate acyltransferase epsilon (Agpat5, Q8CGN6); Phosphatidate cytidylyltransferase 2 (Cds2, Q99L43); Phosphatidate cytidylyltransferase 2 (Cds2, Q6NSU1); CDP-diacylglycerol--glycerol-3-phosphate 3-phosphatidyltransferase, mitochondrial (Pgs1, Q8BHF7); CDP-diacylglycerol--glycerol-3-phosphate 3-phosphatidyltransferase, mitochondrial (Pgs1, Q8R4R7); Phosphatidylglycerophosphatase and protein-tyrosine phosphatase 1 (Ptpmt1, Q66GT5); Phosphatidylglycerophosphatase and protein-tyrosine phosphatase 1 (Ptpmt1, Q9D622); Glycerol-3-phosphate acyltransferase; Cardiolipin synthase

Genes in the diagram:
Gpam, Crls1

Metabolites:
CDP-DG(18:2(9Z,12Z)/16:0); Coenzyme A; Cytidine monophosphate; Cytidine triphosphate; Dihydroxyacetone phosphate; Glycerol 3-phosphate; Hydrogen Ion; LysoPA(16:0/0:0); NAD; NADH; PG(16:0/16:0); Phosphate; Pyrophosphate; Water

Reactions among these elements:
1. Dihydroxyacetone phosphate + NADH => Glycerol 3-phosphate + NAD; catalysed by Glycerol-3-phosphate dehydrogenase [NAD(+)], cytoplasmic (Gpd1)

References:
PMID 3027100, PMID 3755721, PMID 3015943, PMID 1721057, PMID 16682971, PMID 16141072